Amino sugar and nucleotide sugar metabolism - Synechocystis sp. PCC 6803 GT-I
KEGG pathway syt00520
Organism: Synechocystis sp. PCC 6803 GT-I (Prokaryotes > Bacteria > Cyanobacteriota > Synechocystis)
The steps and any description are KEGG's general ones. This genome's genes are matched to them by orthology.
Class: Metabolism > Glycan biosynthesis and metabolism

UDP-MurNAc biosynthesis, Fru-6P => UDP-MurNAc (module M00995, complete in this genome):
(1) D-Fructose 6-phosphate => D-Glucosamine 6-phosphate. L-Glutamine + D-Fructose 6-phosphate <=> L-Glutamate + D-Glucosamine 6-phosphate (R00768, EC 2.6.1.16). Catalysed by glutamine---fructose-6-phosphate transaminase (isomerizing): glmS (SYNGTI_0151).
(2) D-Glucosamine 6-phosphate <=> alpha-D-Glucosamine 1-phosphate. alpha-D-Glucosamine 1-phosphate <=> D-Glucosamine 6-phosphate (R02060, EC 5.4.2.10). Catalysed by phosphoglucosamine mutase: glmM (SYNGTI_1117).
(3) alpha-D-Glucosamine 1-phosphate => N-Acetyl-alpha-D-glucosamine 1-phosphate. Acetyl-CoA + alpha-D-Glucosamine 1-phosphate <=> CoA + N-Acetyl-alpha-D-glucosamine 1-phosphate (R05332, EC 2.3.1.157). Catalysed by bifunctional UDP-N-acetylglucosamine pyrophosphorylase / glucosamine-1-phosphate N-acetyltransferase: glmU (SYNGTI_2892).
(4) N-Acetyl-alpha-D-glucosamine 1-phosphate => UDP-N-acetyl-alpha-D-glucosamine. UTP + N-Acetyl-alpha-D-glucosamine 1-phosphate <=> Diphosphate + UDP-N-acetyl-alpha-D-glucosamine (R00416, EC 2.7.7.23). Catalysed by bifunctional UDP-N-acetylglucosamine pyrophosphorylase / glucosamine-1-phosphate N-acetyltransferase: glmU.
(5) UDP-N-acetyl-alpha-D-glucosamine => UDP-N-acetyl-3-(1-carboxyvinyl)-D-glucosamine. Phosphoenolpyruvate + UDP-N-acetyl-alpha-D-glucosamine <=> UDP-N-acetyl-3-(1-carboxyvinyl)-D-glucosamine + Orthophosphate (R00660, EC 2.5.1.7). Catalysed by UDP-N-acetylglucosamine 1-carboxyvinyltransferase: murZ (SYNGTI_2233).
(6) UDP-N-acetyl-3-(1-carboxyvinyl)-D-glucosamine => UDP-N-acetylmuramate. UDP-N-acetylmuramate + NAD+ <=> UDP-N-acetyl-3-(1-carboxyvinyl)-D-glucosamine + NADH + H+ (R03191, EC 1.3.1.98). Catalysed by UDP-N-acetylmuramate dehydrogenase: murB (SYNGTI_2930). Alternatively: UDP-N-acetylmuramate + NADP+ <=> UDP-N-acetyl-3-(1-carboxyvinyl)-D-glucosamine + NADPH + H+ (R03192, EC 1.3.1.98). Catalysed by UDP-N-acetylmuramate dehydrogenase: murB.

UDP-Glc biosynthesis, Glc => UDP-Glc (module M00549, complete in this genome):
(1) alpha-D-Glucose => alpha-D-Glucose 6-phosphate. ATP + alpha-D-Glucose <=> ADP + alpha-D-Glucose 6-phosphate (R01786, EC 2.7.1.2). Catalysed by glucokinase: glk (SYNGTI_2648); glucokinase: xylR (SYNGTI_2067).
(2) alpha-D-Glucose 6-phosphate <=> D-Glucose 1-phosphate. D-Glucose 1-phosphate <=> alpha-D-Glucose 6-phosphate (R00959, EC 5.4.2.2). Catalysed by phosphoglucomutase: pgm (SYNGTI_3052).
(3) D-Glucose 1-phosphate <=> UDP-glucose. UTP + D-Glucose 1-phosphate <=> Diphosphate + UDP-glucose (R00289, EC 2.7.7.9). Catalysed by UTP---glucose-1-phosphate uridylyltransferase: sll1558 (SYNGTI_1804).

GDP-D-Rha4N biosynthesis, Fru-6P => GDP-D-Rha4N (module M01006, complete in this genome):
(1) D-Fructose 6-phosphate <=> D-Mannose 6-phosphate. D-Mannose 6-phosphate <=> D-Fructose 6-phosphate (R00772, EC 5.3.1.8). Catalysed by mannose-6-phosphate isomerase: manA (SYNGTI_0834), rfbM (SYNGTI_2359).
(2) D-Mannose 6-phosphate <=> D-Mannose 1-phosphate (R01818, EC 5.4.2.8). Catalysed by mannose-1-phosphate guanylyltransferase / phosphomannomutase: sll1496 (SYNGTI_2992).
(3) D-Mannose 1-phosphate <=> GDP-mannose. GTP + D-Mannose 1-phosphate <=> Diphosphate + GDP-mannose (R00885, EC 2.7.7.13). Catalysed by mannose-1-phosphate guanylyltransferase: sll1558; mannose-1-phosphate guanylyltransferase: rfbM (SYNGTI_1686); mannose-1-phosphate guanylyltransferase / phosphomannomutase: sll1496.
(4) GDP-mannose => GDP-4-dehydro-6-deoxy-D-mannose. GDP-mannose <=> GDP-4-dehydro-6-deoxy-D-mannose + H2O (R00888, EC 4.2.1.47). Catalysed by GDPmannose 4,6-dehydratase: yefA (SYNGTI_0348), rfbD (SYNGTI_0007).
(5) GDP-4-dehydro-6-deoxy-D-mannose => GDP-4-amino-4,6-dideoxy-alpha-D-mannose. GDP-4-amino-4,6-dideoxy-alpha-D-mannose + 2-Oxoglutarate <=> GDP-4-dehydro-6-deoxy-D-mannose + L-Glutamate (R10460, EC 2.6.1.102). Catalysed by perosamine synthetase: spsC (SYNGTI_1475), rfbE (SYNGTI_0333).

UDP-Xyl/L-Ara biosynthesis, UDP-Glc => UDP-Xyl => UDP-L-Ala (module M00997, partly present):
(1) UDP-glucose => UDP-glucuronate. UDP-glucose + H2O + 2 NAD+ <=> UDP-glucuronate + 2 NADH + 2 H+ (R00286, EC 1.1.1.22). Catalysed by UDPglucose 6-dehydrogenase: slr1299 (SYNGTI_0273).
(2) UDP-glucuronate => UDP-D-xylose. UDP-glucuronate <=> UDP-D-xylose + CO2 (R01384, EC 4.1.1.35). Catalysed by UDP-glucuronate decarboxylase: rfbB (SYNGTI_1536).
(3) UDP-D-xylose <=> UDP-L-arabinose. Reaction R01473. No gene is listed for this step.

Further reactions:
  1,6-Anhydro-N-acetyl-beta-muramate => N-Acetylmuramic acid 6-phosphate. ATP + 1,6-Anhydro-N-acetyl-beta-muramate + H2O <=> ADP + N-Acetylmuramic acid 6-phosphate (R12755, EC 2.7.1.170). Catalysed by anhydro-N-acetylmuramic acid kinase: anmK (SYNGTI_3118).
  UDP-glucose <=> UDP-alpha-D-galactose (R00291, EC 5.1.3.2). Catalysed by UDP-glucose 4-epimerase: galE (SYNGTI_0343), galE (SYNGTI_1375).
  UDP-N-acetyl-alpha-D-glucosamine <=> UDP-N-acetyl-D-mannosamine (R00420, EC 5.1.3.14). Catalysed by UDP-N-acetylglucosamine 2-epimerase (non-hydrolysing): slr0624 (SYNGTI_2663).
  N-Acetyl-D-glucosamine <=> N-Acetyl-D-mannosamine (R01207, EC 5.1.3.8). Catalysed by N-acylglucosamine 2-epimerase: slr1975 (SYNGTI_1635).
  N-Acetylmuramic acid 6-phosphate <=> N-Acetyl-D-glucosamine 6-phosphate. (R)-Lactate + N-Acetyl-D-glucosamine 6-phosphate <=> N-Acetylmuramic acid 6-phosphate + H2O (R08555, EC 4.2.1.126). Catalysed by N-acetylmuramic acid 6-phosphate etherase: murQ (SYNGTI_1051).
  alpha-D-Glucose 6-phosphate <=> beta-D-Fructose 6-phosphate (R02740, EC 5.3.1.9). Catalysed by glucose-6-phosphate isomerase: pgi (SYNGTI_1593).
  alpha-D-Glucose 6-phosphate <=> D-Fructose 6-phosphate (R13199, EC 5.3.1.9). Catalysed by glucose-6-phosphate isomerase: pgi.
  D-Glucose 1-phosphate <=> ADP-glucose. ATP + D-Glucose 1-phosphate <=> Diphosphate + ADP-glucose (R00948, EC 2.7.7.27). Catalysed by glucose-1-phosphate adenylyltransferase: agp (SYNGTI_3115).
  D-Glucose 1-phosphate <=> CDP-glucose. CTP + D-Glucose 1-phosphate <=> Diphosphate + CDP-glucose (R00956, EC 2.7.7.33). Catalysed by glucose-1-phosphate cytidylyltransferase: rfbF (SYNGTI_0325).
  UDP-glucose => UDP-6-sulfoquinovose. UDP-glucose + Sulfite <=> UDP-6-sulfoquinovose + H2O (R05775, EC 3.13.1.1). Catalysed by UDP-sulfoquinovose synthase: sqdB (SYNGTI_0579).
  GDP-L-fucose <=> GDP-4-dehydro-6-deoxy-D-mannose. GDP-L-fucose + NADP+ <=> GDP-4-dehydro-6-deoxy-D-mannose + NADPH + H+ (R05692, EC 1.1.1.271). Catalysed by GDP-L-fucose synthase: sll1213 (SYNGTI_0006).
  D-Fructose => D-Fructose 6-phosphate. ATP + D-Fructose <=> ADP + D-Fructose 6-phosphate (R00760, EC 2.7.1.4). Catalysed by fructokinase: cscK (SYNGTI_0987).

Other genes on the map:
  rfbG (SYNGTI_0326): CDP-glucose-4,6-dehydratase [K01709; EC 4.2.1.45]

Modules complete in this genome:
  UDP-Glc biosynthesis, Glc => UDP-Glc (M00549)
  UDP-GlcNAc biosynthesis, prokaryotes, Fru-6P => UDP-GlcNAc (M00909)
  UDP-MurNAc biosynthesis, Fru-6P => UDP-MurNAc (M00995)
  GDP-D-Rha4N biosynthesis, Fru-6P => GDP-D-Rha4N (M01006)
  GDP-Man biosynthesis, Fru-6P => GDP-Man (M01000)
